One subsystem of Lactobacillus plantarum strain P22 (Tjmoutinho/Lactobacillus), a genome-scale metabolic model of Lactiplantibacillus plantarum: 8 reactions and 9 genes.
The model file names no subsystems; reactions are grouped by the subsystem or pathway that their identifiers have in BiGG, VMH, KEGG or MetaCyc, so a group may be only a fragment of its pathway.

reaction | equation | compartment | EC | gene rule | PMID
Nicotinamide amidohydrolase | H2O + Nicotinamide → NH3 + Niacin | cytosol | 3.5.1.19, 3.5.1.4 | 1590_._325_._peg_._1124 | -
Nicotinate D-ribonucleotide:diphosphate phosphoribosyltransferase | PPi + Nicotinate ribonucleotide ⇌ PRPP + Niacin | cytosol | 2.4.2.11 | 1590_._325_._peg_._2812 or 1590_._325_._peg_._994 | -
Nicotinate-nucleotide:pyrophosphate phosphoribosyltransferase (carboxylating) | H+ + PRPP + Quinolinate → CO2 + PPi + Nicotinate ribonucleotide | cytosol | 2.4.2.19 | 1590_._325_._peg_._1940 | -
ATP:nicotinamide-nucleotide adenylyltransferase | ATP + Nicotinate ribonucleotide ⇌ PPi + Deamido-NAD | cytosol | 2.7.7.1, 2.7.7.18 | 1590_._325_._peg_._1300 or 1590_._325_._peg_._1300 | -
deamido-NAD+:ammonia ligase (AMP-forming) | ATP + NH3 + Deamido-NAD → NAD + PPi + AMP + 2 H+ | cytosol | 6.3.1.5, 6.3.5.1 | 1590_._325_._peg_._2811 | -
ATP:N-ribosylnicotinamide 5'-phosphotransferase | ATP + N-Ribosylnicotinamide ⇌ ADP + H+ + Nicotinamide ribonucleotide | cytosol | 2.7.1.22 | 1590_._325_._peg_._84 or 1590_._325_._peg_._876 | -
ATP:nicotinamide-nucleotide adenylyltransferase | ATP + Nicotinamide ribonucleotide ⇌ NAD + PPi | cytosol | 2.7.7.1, 2.7.7.18 | 1590_._325_._peg_._1300 | -
ATP:NAD+ 2'-phosphotransferase | ATP + NAD ⇌ NADP + ADP + H+ | cytosol | 2.7.1.23 | 1590_._325_._peg_._2238 | -

Subsystem: Nicotinate and nicotinamide metabolism